618.3 (emmamglass/ProbioticsAndWomensHealth): Peptidoglycan biosynthesis
Organism: Serratia odorifera
8 reactions and 11 genes.
The model file names no subsystems; reactions are grouped by the subsystem or pathway that their identifiers have in BiGG, VMH, KEGG or MetaCyc, so a group may be only a fragment of its pathway.
Gene identifiers with a prefix, such as sof:NCTC11214_00769, appear to be sequence matches in KEGG and can belong to other species.

1. Udp-N-Acetylmuramoyl-L-Alanyl-D-Glutamyl-L-Lysine:Alanyl-D-Alanine Ligase (Adp-Forming) (rxn03140_c), EC 6.3.2.10
   UDP-N-acetylmuramoyl-L-alanyl-D-glutamyl-L-lysine + ATP + Ala-Ala <-> UDP-N-acetylmuramoyl-L-alanyl-D-glutamyl-L-lysyl-D-alanyl-D-alanine + ADP + Phosphate + H+  (cytosol)
   Genes: sof:NCTC11214_00769 or thu:AC731_011185 or halk:CUU95_12670 or hmo:HM1_1592

2. Undecaprenyl-diphosphate phosphohydrolase (rxn03901_c), EC 3.6.1.27
   Bactoprenyl diphosphate + H2O -> Phosphate + 2 H+ + Undecaprenylphosphate  (cytosol)
   Genes: psed:DM292_00360 or sof:NCTC11214_02389 or tmai:FVE67_06405 or sof:NCTC11214_05276 or kmi:VW41_15020

3. Udpmurac(Oyl-L-Ala-D-Gamma-Glu-L-Lys-D-Ala-D-Ala):Undecaprenyl-Phosphate Phospho-N-Acetylmuramoyl-Pentapeptide-Transferase (rxn03903_c), EC 2.7.8.13
   UDPMurAc(oyl-L-Ala-D-gamma-Glu-L-Lys-D-Ala-D-Ala) + Undecaprenylphosphate <-> MurAc(oyl-L-Ala-D-gamma-Glu-L-Lys-D-Ala-D-Ala)-diphospho- undecaprenol + UMP  (cytosol)
   Genes: smar:SM39_0072

4. Udp-N-Acetylmuramoyl-L-Alanyl-Gamma-D-Glutamyl-Meso-2,6-Diaminopimeloyl-D-Alanyl-D-Alanine:Undecaprenyl-Phosphate Phospho-N-Acetylmuramoyl-Pentapeptide-Transferase (rxn03904_c), EC 2.7.8.13
   Undecaprenylphosphate + UDP-N-acetylmuramoyl-L-alanyl-D-glutamyl-6-carboxy-L-lysyl-D-alanyl- D-alanine <-> UMP + Undecaprenyl-diphospho-N-acetylmuramoyl-L-alanyl-D-glutamyl-meso-2-6-diaminopimeloyl-D-alanyl-D-alanine  (cytosol)
   Genes: smar:SM39_0072

5. Udp-N-Acetyl-D-Glucosamine:Undecaprenyl-Diphospho-N-Acetylmuramoyl-L-Alanyl-Gamma-D-Glutamyl-Meso-2,6-Diaminopimeloyl-D-Alanyl-D-Alanine 4-Beta-N-Acetylglucosaminlytransferase (rxn03408_c), EC 2.4.1.227
   Undecaprenyl-diphospho-N-acetylmuramoyl-L-alanyl-D-glutamyl-meso-2-6-diaminopimeloyl-D-alanyl-D-alanine + UDP-N-acetylglucosamine <-> Undecaprenyl-diphospho-N-acetylmuramoyl--N-acetylglucosamine-L-ala-D-glu-meso-2-6-diaminopimeloyl-D-ala-D-ala + UDP  (cytosol)
   Genes: serm:CLM71_03470

6. Udp-N-Acetyl-D-Glucosamine:N-Acetyl-Alpha-D-Muramyl(Oyl-L-Ala-Gamma-D-Glu-L-Lys-D-Ala-D-Ala)-Diphosphoundecaprenol 4-Beta-N-Acetylglucosaminlytransferase (rxn03933_c), EC 2.4.1.227
   MurAc(oyl-L-Ala-D-gamma-Glu-L-Lys-D-Ala-D-Ala)-diphospho- undecaprenol + UDP-N-acetylglucosamine <-> Undecaprenyl-diphospho-N-acetylmuramoyl-(N-acetylglucosamine)-L-alanyl-gamma-D-glutamyl-L-lysyl-D-alanyl-D-alanine + UDP  (cytosol)
   Genes: serm:CLM71_03470

7. UDP-N-acetylmuramoyl-L-alanyl-D-glutamate:L-lysine ligase (rxn02010_c), EC 6.3.2.7
   ATP + L-Lysine + UDP-N-acetylmuramoyl-L-alanyl-D-glutamate -> UDP-N-acetylmuramoyl-L-alanyl-gamma-D-glutamyl-L-lysine + ADP + Phosphate + H+  (cytosol)

8. UDP-N-acetylmuramoyl-L-alanyl-D-glutamyl-L-lysine:alanyl-D-alanine (rxn03141_c), EC 6.3.2.10
   UDP-N-acetylmuramoyl-L-alanyl-gamma-D-glutamyl-L-lysine + ATP + Ala-Ala -> UDPMurAc(oyl-L-Ala-D-gamma-Glu-L-Lys-D-Ala-D-Ala) + ADP + Phosphate + H+  (cytosol)